MGYG000313469.gff (ParkinsonLab/ChickenGIT_modeling): methylglyoxal degradation III
Organism: an organism or community that the file does not name
26 reactions and 2 genes.

1. Glycerol:NAD+ oxidoreductase (rxn00763_c0), EC 1.1.1.1
   NAD + Glycerol ⇌ H+ + NADH + D-Glyceraldehyde  (cytosol)
   Genes: MGYG000313469_40_12112_9524 or MGYG000313469_7_7186_6131

2. Glycerol:NADP+ oxidoreductase (rxn00765_c0), EC 1.1.1.21, 1.1.1.139
   NADP + Glycerol ⇌ H+ + NADPH + D-Glyceraldehyde  (cytosol)
   Genes: MGYG000313469_7_7186_6131

3. Xylitol:NADP+ oxidoreductase (rxn01043_c0), EC 1.1.1.21, 1.1.1.139
   NADP + Xylitol ⇌ H+ + NADPH + Xylose  (cytosol)
   Genes: MGYG000313469_7_7186_6131

4. L-Arabitol:NAD+ 1-oxidoreductase (rxn01290_c0), EC 1.1.1.21, 1.1.1.139
   NAD + L-Lyxitol ⇌ H+ + NADH + L-Arabinose  (cytosol)
   Genes: MGYG000313469_7_7186_6131

5. L-Arabitol:NADP+ 1-oxidoreductase (rxn01291_c0), EC 1.1.1.21, 1.1.1.139
   NADP + L-Lyxitol ⇌ H+ + NADPH + L-Arabinose  (cytosol)
   Genes: MGYG000313469_7_7186_6131

6. D-Glucitol:NADP+ 1-oxidoreductase (rxn01310_c0), EC 1.1.1.21, 1.1.1.139
   NADP + Sorbitol ⇌ D-Glucose + H+ + NADPH  (cytosol)
   Genes: MGYG000313469_7_7186_6131

7. Propane-1,2-diol:NAD+ 1-oxidoreductase (rxn01879_c0), EC 1.1.1.21, 1.1.1.139
   NADP + 1,2-Propanediol ⇌ H+ + NADPH + Lactaldehyde  (cytosol)
   Genes: MGYG000313469_7_7186_6131

8. Lactaldehyde:NAD+ 1-oxidoreductase (rxn01835_c0), EC 1.1.1.21, 1.1.1.139
   NAD + Lactaldehyde ⇌ H+ + NADH + 2-Oxopropanal  (cytosol)
   Genes: MGYG000313469_7_7186_6131

9. (R)-Lactaldehyde:NAD+ oxidoreductase (rxn01831_c0), EC 1.1.1.21, 1.1.1.139
   NAD + D-Lactaldehyde ⇌ H+ + NADH + 2-Oxopropanal  (cytosol)
   Genes: MGYG000313469_7_7186_6131

10. Lactaldehyde:NAD+ 1-oxidoreductase (rxn15341_c0), EC 1.1.1.21, 1.1.1.139
   NAD + L-Lactaldehyde ⇌ H+ + NADH + 2-Oxopropanal  (cytosol)
   Genes: MGYG000313469_7_7186_6131

11. Alditol:NAD+ 1-oxidoreductase (rxn06252_c0), EC 1.1.1.21, 1.1.1.139
   NAD + Alditol ⇌ H+ + NADH + Aldose  (cytosol)
   Genes: MGYG000313469_7_7186_6131

12. Alditol:NADP+ 1-oxidoreductase (rxn06253_c0), EC 1.1.1.21, 1.1.1.139
   NADP + Alditol ⇌ H+ + NADPH + Aldose  (cytosol)
   Genes: MGYG000313469_7_7186_6131

13. galactitol:NAD+ 1-oxidoreductase (rxn11551_c0), EC 1.1.1.21, 1.1.1.139
   H+ + NADH + Galactose ⇌ NAD + Dulcose  (cytosol)
   Genes: MGYG000313469_7_7186_6131

14. galactitol:NADP+ 1-oxidoreductase (rxn11552_c0), EC 1.1.1.21, 1.1.1.139
   H+ + NADPH + Galactose ⇌ NADP + Dulcose  (cytosol)
   Genes: MGYG000313469_7_7186_6131

15. galactitol:NAD+ 1-oxidoreductase (rxn15122_c0), EC 1.1.1.21, 1.1.1.139
   H+ + NADH + beta D-Galactose ⇌ NAD + Dulcose  (cytosol)
   Genes: MGYG000313469_7_7186_6131

16. galactitol:NAD+ 1-oxidoreductase (rxn15123_c0), EC 1.1.1.21, 1.1.1.139
   H+ + NADH + alpha-D-Galactose ⇌ NAD + Dulcose  (cytosol)
   Genes: MGYG000313469_7_7186_6131

17. galactitol:NADP+ 1-oxidoreductase (rxn15126_c0), EC 1.1.1.21, 1.1.1.139
   H+ + NADPH + beta D-Galactose ⇌ NADP + Dulcose  (cytosol)
   Genes: MGYG000313469_7_7186_6131

18. galactitol:NADP+ 1-oxidoreductase (rxn15127_c0), EC 1.1.1.21, 1.1.1.139
   H+ + NADPH + alpha-D-Galactose ⇌ NADP + Dulcose  (cytosol)
   Genes: MGYG000313469_7_7186_6131

19. xylitol:NADP+ oxidoreductase (rxn15189_c0), EC 1.1.1.21, 1.1.1.139
   NADP + Xylitol ⇌ H+ + NADPH + alpha-D-Xylose  (cytosol)
   Genes: MGYG000313469_7_7186_6131

20. xylitol:NADP+ oxidoreductase (rxn15190_c0), EC 1.1.1.21, 1.1.1.139
   NADP + Xylitol ⇌ H+ + NADPH + beta-D-Xylose  (cytosol)
   Genes: MGYG000313469_7_7186_6131

21. L-Arabitol:NAD+ 1-oxidoreductase (rxn15238_c0), EC 1.1.1.21, 1.1.1.139
   NAD + L-Lyxitol ⇌ H+ + NADH + beta-L-Arabinose  (cytosol)
   Genes: MGYG000313469_7_7186_6131

22. L-Arabitol:NADP+ 1-oxidoreductase (rxn15240_c0), EC 1.1.1.21, 1.1.1.139
   NADP + L-Lyxitol ⇌ H+ + NADPH + beta-L-Arabinose  (cytosol)
   Genes: MGYG000313469_7_7186_6131

23. L-Arabitol:NAD+ 1-oxidoreductase (rxn15239_c0), EC 1.1.1.21, 1.1.1.139
   NAD + L-Lyxitol ⇌ H+ + NADH + alpha-L-Arabinose  (cytosol)
   Genes: MGYG000313469_7_7186_6131

24. L-Arabitol:NADP+ 1-oxidoreductase (rxn15241_c0), EC 1.1.1.21, 1.1.1.139
   NADP + L-Lyxitol ⇌ H+ + NADPH + alpha-L-Arabinose  (cytosol)
   Genes: MGYG000313469_7_7186_6131

25. Propane-1,2-diol:NAD+ 1-oxidoreductase (rxn15345_c0), EC 1.1.1.21, 1.1.1.139
   NADP + (2S)-propane-1,2-diol ⇌ H+ + NADPH + L-Lactaldehyde  (cytosol)
   Genes: MGYG000313469_7_7186_6131

26. Propane-1,2-diol:NAD+ 1-oxidoreductase (rxn15346_c0), EC 1.1.1.21, 1.1.1.139
   NADP + (R)-1,2-Propanediol ⇌ H+ + NADPH + D-Lactaldehyde  (cytosol)
   Genes: MGYG000313469_7_7186_6131

Genes: MGYG000313469_40_12112_9524, MGYG000313469_7_7186_6131